Organism: Rattus norvegicus
Category: Metabolic

Description:
A triglyceride (TG, triacylglycerol, TAG, or triacylglyceride) is an ester derived from glycerol and three fatty acids. Triglycerides are the main constituents of body fat in humans and other animals, as well as vegetable fat. They are also present in the blood to enable the bidirectional transference of adipose fat and blood glucose from the liver, and are a major component of human skin oils (Wikipedia). De novo biosynthesis of triglycerides is also known as the phosphatidic acid pathway, and it is mainly associated with the liver and adipose tissue. All membrane-localized enzymes are coloured dark green in the image. First, dihydroxyacetone phosphate (or glycerone phosphate) from glycolysis is used by the cytosolic enzyme glycerol-3-phosphate dehydrogenase [NAD(+)] to synthesize sn-glycerol 3-phosphate. Second, the mitochondrial outer membrane enzyme glycerol-3-phosphate acyltransferase esterifies an acyl-group to the sn-1 position of sn-glycerol 3-phosphate to form 1-acyl-sn-glycerol 3-phosphate (lysophosphatidic acid or LPA). The next three steps are localized to the endoplasmic reticulum membrane. The enzyme 1-acyl-sn-glycerol-3-phosphate acyltransferase converts LPA into phosphatidic acid (1,2-diacyl-sn-glycerol 3-phosphate) by esterifying an acyl-group to the sn-2 position of the glycerol backbone. Next, magnesium-dependent phosphatidate phosphatase catalyzes the conversion of phosphatidic acid into diacylglycerol. Last, the enzyme diacylglycerol O-acyltransferase synthesizes triacylglycerol from diacylglycerol and a fatty acyl-CoA.

Proteins:
Glycerol-3-phosphate dehydrogenase [NAD(+)] (Gpd1l, D3ZAP9); Glycerol-3-phosphate acyltransferase 2, mitochondrial (Gpat2, D3ZI76); 1-acylglycerol-3-phosphate O-acyltransferase 1; Lipin 2; Diacylglycerol O-acyltransferase 1 (Dgat1, Q9ERM3)

Metabolites:
Coenzyme A; DG(14:1(9Z)/18:2(9Z,12Z)/0:0); Dihydroxyacetone phosphate; Eicosadienoyl-CoA; Glycerol 3-phosphate; Hydrogen Ion; LPA(14:1(9Z)/0:0); Linoleoyl-CoA; Myristoleoyl-CoA; NAD; NADH; PA(14:1(9Z)/18:2(9Z,12Z)); Phosphate; TG(14:1(9Z)/18:2(9Z,12Z)/20:2(11Z,14Z)); Water

Steps:
1. NADH + Dihydroxyacetone phosphate + Hydrogen Ion => NAD + Glycerol 3-phosphate; catalyst: Glycerol-3-phosphate dehydrogenase [NAD(+)], cytoplasmic (Gpd1l)
2. Myristoleoyl-CoA + Glycerol 3-phosphate => Coenzyme A + LPA(14:1(9Z)/0:0); catalyst: Glycerol-3-phosphate acyltransferase 2, mitochondrial (Gpat2)
3. Transport: LPA(14:1(9Z)/0:0) [Mitochondrial Outer Membrane] => LPA(14:1(9Z)/0:0) [Endoplasmic Reticulum Membrane]
4. Linoleoyl-CoA + LPA(14:1(9Z)/0:0) => Coenzyme A + PA(14:1(9Z)/18:2(9Z,12Z)); catalyst: 1-acylglycerol-3-phosphate O-acyltransferase 1
5. Water + PA(14:1(9Z)/18:2(9Z,12Z)) => DG(14:1(9Z)/18:2(9Z,12Z)/0:0) + Phosphate; catalyst: Lipin 2
6. DG(14:1(9Z)/18:2(9Z,12Z)/0:0) + Eicosadienoyl-CoA => TG(14:1(9Z)/18:2(9Z,12Z)/20:2(11Z,14Z)) + Coenzyme A; catalyst: Diacylglycerol O-acyltransferase (Dgat1)

Linked pathways:
Glycolysis via Dihydroxyacetone phosphate

Pathway: De Novo Triacylglycerol Biosynthesis TG(14:1(9Z)/18:2(9Z,12Z)/20:2(11Z,14Z)) (SMP0088531, PW089550)